One subsystem of AGORA2 Acinetobacter baumannii ABNIH11, a genome-scale metabolic model of Acinetobacter baumannii ABNIH11, version 2.01: 11 reactions and 19 genes.

- 2 Acetyl-CoA ⇌ Acetoacetyl-CoA + CoA in the cytosol. Acetyl Coenzyme A C-Acetyltransferase (EC 2.3.1.9), encoded by (ABNIH11_RS28510 or ABNIH11_RS27200 or ABNIH11_RS20725 or ABNIH11_RS24140) or (ABNIH11_RS28510 or ABNIH11_RS38765 or ABNIH11_RS35030 or ABNIH11_RS27200 or ABNIH11_RS24140 or ABNIH11_RS20725).
- chorismate + L-glutamine → anthranilate + L-glutamate + H+ + Pyruvate in the cytosol. anthranilate synthase (EC 4.1.3.27), encoded by 1094475.3.112_1.peg or 1094475.3.1267_2.peg.
- anthranilate + 5-Phospho-alpha-D-ribose 1-diphosphate → Diphosphate + N-(5-Phospho-D-ribosyl)anthranilate in the cytosol. anthranilate phosphoribosyltransferase (EC 2.4.2.18), encoded by 1094475.3.1270_5.peg.
- N-(5-Phospho-D-ribosyl)anthranilate ⇌ 1-(2-Carboxyphenylamino)-1-deoxy-D-ribulose 5-phosphate in the cytosol. phosphoribosylanthranilate isomerase (EC 5.3.1.24), encoded by 1094475.3.959_6.peg.
- 1-(2-Carboxyphenylamino)-1-deoxy-D-ribulose 5-phosphate + H+ → C-(3-Indolyl)-glycerol 3-phosphate + CO2 + H2O in the cytosol. indole-3-glycerol-phosphate synthase (EC 4.1.1.48), encoded by 1094475.3.1271_9.peg.
- C-(3-Indolyl)-glycerol 3-phosphate + L-serine → Glyceraldehyde 3-phosphate + H2O + L-tryptophan in the cytosol. tryptophan synthase (indoleglycerol phosphate) (EC 4.2.1.20), encoded by 1094475.3.953_10.peg or 1094475.3.958_11.peg.
- C-(3-Indolyl)-glycerol 3-phosphate ⇌ Glyceraldehyde 3-phosphate + Indole in the cytosol. (1S,2R)-1-C-(indol-3-yl)glycerol 3-phosphate (EC 4.2.1.20), encoded by ABNIH11_RS25495 and ABNIH11_RS25520.
- Indole + L-serine → H2O + L-tryptophan in the cytosol. tryptophan synthase (indole) (EC 4.2.1.122, 4.2.1.20), encoded by ABNIH11_RS25495 and ABNIH11_RS25520.
- chorismate + Ammonium → anthranilate + H2O + H+ + Pyruvate in the cytosol. anthranilate synthase 2 (EC 4.1.3.27), encoded by ABNIH11_RS21260 and ABNIH11_RS27000.
- N-formyl-L-kynurenine + H2O → L-kynurenine + Formate + H+ in the cytosol. N-Formyl-L-Kynurenine Amidohydrolase (EC 3.5.1.9), encoded by ABNIH11_RS25215.
- H2O + 3-hydroxy-L-kynurenine → 3-hydroxyanthranilate + L-alanine in the cytosol. 3-Hydroxy-L-Kynurenine Hydrolase (EC 3.7.1.3), encoded by ABNIH11_RS25205.

Genes: ABNIH11_RS28510, ABNIH11_RS27200, ABNIH11_RS20725, ABNIH11_RS24140, ABNIH11_RS38765, ABNIH11_RS35030, 1094475.3.1270_5.peg, 1094475.3.112_1.peg, 1094475.3.1267_2.peg, ABNIH11_RS21260, ABNIH11_RS27000, ABNIH11_RS25215, ABNIH11_RS25205, 1094475.3.1271_9.peg, 1094475.3.959_6.peg, 1094475.3.953_10.peg, 1094475.3.958_11.peg, ABNIH11_RS25495, ABNIH11_RS25520

Subsystem: Tryptophan metabolism